# Cardiolipin Biosynthesis CL(i-14:0/18:0/i-20:0/23:0) (PW242063)

Organism: Homo sapiens
Category: Metabolic

## Reactions among these elements
1. Dihydroxyacetone phosphate + NADH => Glycerol 3-phosphate + NAD; catalyst: Glycerol-3-phosphate dehydrogenase [NAD(+)], cytoplasmic (GPD1)
2. Isotetradecanoyl-CoA + Glycerol 3-phosphate => Coenzyme A + LysoPA(i-14:0/0:0); catalyst: Glycerol-3-phosphate acyltransferase (GPAM)

## Proteins
Glycerol-3-phosphate dehydrogenase [NAD(+)], cytoplasmic (GPD1, P21695); 1-Acyl-sn-glycerol-3-phosphate acyltransferase epsilon (AGPAT5, Q9NUQ2); Phosphatidate cytidylyltransferase 2 (CDS2, O95674); CDP-diacylglycerol--glycerol-3-phosphate 3-phosphatidyltransferase, mitochondrial (PGS1, Q32NB8); Phosphatidylglycerophosphatase and protein-tyrosine phosphatase 1 (PTPMT1, Q8WUK0); Cardiolipin synthase (CRLS1, Q9UJA2); Glycerol-3-phosphate acyltransferase

## Genes in the diagram
GPAM

## Metabolites
Coenzyme A; Cytidine monophosphate; Cytidine triphosphate; Dihydroxyacetone phosphate; Glycerol 3-phosphate; Hydrogen Ion; Isotetradecanoyl-CoA; LysoPA(i-14:0/0:0); NAD; NADH; PG(16:0/16:0); Phosphate; Pyrophosphate; Stearoyl-CoA; Water

## Summary
Cardiolipin (CL) is an important component of the inner mitochondrial membrane where it constitutes about 20% of the total lipid composition. It is essential for the optimal function of numerous enzymes that are involved in mitochondrial energy metabolism (Wikipedia). Cardiolipin biosynthesis occurs mainly in the mitochondria, but there also exists an alternative synthesis route for CDP-diacylglycerol that takes place in the endoplasmic reticulum. This second route may supplement this pathway. All membrane-localized enzymes are coloured dark green in the image. First, dihydroxyacetone phosphate (or glycerone phosphate) from glycolysis is used by the cytosolic enzyme glycerol-3-phosphate dehydrogenase [NAD(+)] to synthesize sn-glycerol 3-phosphate. Second, the mitochondrial outer membrane enzyme glycerol-3-phosphate acyltransferase esterifies an acyl-group to the sn-1 position of sn-glycerol 3-phosphate to form 1-acyl-sn-glycerol 3-phosphate (lysophosphatidic acid or LPA). Third, the enzyme 1-acyl-sn-glycerol-3-phosphate acyltransferase converts LPA into phosphatidic acid (PA or 1,2-diacyl-sn-glycerol 3-phosphate) by esterifying an acyl-group to the sn-2 position of the glycerol backbone. PA is then transferred to the inner mitochondrial membrane to continue cardiolipin synthesis. Fourth, magnesium-dependent phosphatidate cytidylyltransferase catalyzes the conversion of PA into CDP-diacylglycerol. Fifth, CDP-diacylglycerol--glycerol-3-phosphate 3-phosphatidyltransferase synthesizes phosphatidylglycerophosphate (PGP). Sixth, phosphatidylglycerophosphatase and protein-tyrosine phosphatase dephosphorylates PGP to form phosphatidylglycerol (PG). Last, cardiolipin synthase catalyzes the synthesis of cardiolipin by transferring a phosphatidyl group from a second CDP-diacylglycerol to PG. It requires a divalent metal cation cofactor.

## References
PMID 16678169, PMID 21173190, PMID 22409430, PMID 16460752